One subsystem of S62_minglc_871_04-11-2021 (andreas-wagner-uzh/community-assembly-2022), a genome-scale metabolic model of an organism or community that the file does not name: 775 reactions (part 2 of 3).
The model file names no subsystems; reactions are grouped by the subsystem or pathway that their identifiers have in BiGG, VMH, KEGG or MetaCyc, so a group may be only a fragment of its pathway.

269. ijo1366_T_ECOLI_1744_FECRMtonex
   H+ [periplasm] + fecrm [extracellular space] -> H+ [cytosol] + fecrm [periplasm]

270. ijo1366_T_ECOLI_1556_FECRMabcpp
   H2O [cytosol] + ATP [cytosol] + fecrm [periplasm] -> ADP [cytosol] + Phosphate [cytosol] + H+ [cytosol] + fecrm [cytosol]

271. ijo1366_T_ECOLI_1505_ARBTNtpp
   H+ [periplasm] + Aerobactin minus Fe3 [cytosol] -> H+ [cytosol] + arbtn [periplasm]

272. ijo1366_T_ECOLI_1506_ARBTNtex
   H+ [periplasm] + arbtn [periplasm] -> H+ [cytosol] + arbtn [extracellular space]

273. ijo1366_T_ECOLI_1769_G3PEtex
   g3pe [extracellular space] <-> Glycerophosphoethanolamine [periplasm]

274. ijo1366_T_ECOLI_1560_G3PEabcpp
   H2O [cytosol] + ATP [cytosol] + Glycerophosphoethanolamine [periplasm] -> ADP [cytosol] + Phosphate [cytosol] + H+ [cytosol] + g3pe [cytosol]

275. ijo1366_T_ECOLI_2012_PPTtex
   ppt [extracellular space] <-> ppt [periplasm]

276. ijo1366_T_ECOLI_2073_XYLUtex
   xylu-L [extracellular space] <-> xylu-L [periplasm]

277. ijo1366_T_ECOLI_1895_XYLUt2pp
   H+ [periplasm] + xylu-L [periplasm] -> H+ [cytosol] + xylu-L [cytosol]

278. ijo1366_T_ECOLI_1754_FRUtex
   fru [extracellular space] <-> fru [periplasm]

279. ijo1366_T_ECOLI_1755_FRUptspp
   Phosphoenolpyruvate [cytosol] + fru [periplasm] -> Pyruvate [cytosol] + f1p [cytosol]

280. ijo1366_T_ECOLI_1756_FRUpts2pp
   Phosphoenolpyruvate [cytosol] + fru [periplasm] -> Pyruvate [cytosol] + D-fructose-6-phosphate [cytosol]

281. ijo1366_T_ECOLI_1721_FEENTERtpp
   H+ [periplasm] + Enterochelin [cytosol] -> H+ [cytosol] + enter [periplasm]

282. ijo1366_T_ECOLI_1722_FEENTERtex
   H+ [periplasm] + enter [periplasm] -> H+ [cytosol] + enter [extracellular space]

283. ijo1366_T_ECOLI_1621_PGP160abcpp
   H2O [cytosol] + ATP [cytosol] + Phosphatidylglycerophosphate (dihexadecanoyl, n-C16:0) [cytosol] -> ADP [cytosol] + Phosphate [cytosol] + H+ [cytosol] + pgp160 [periplasm]

284. ijo1366_T_ECOLI_1897_H2tex
   h2 [extracellular space] <-> h2 [periplasm]

285. ijo1366_T_ECOLI_1898_H2tpp
   h2 [periplasm] <-> H2 [cytosol]

286. ijo1366_ECOLI_1421_HYD3pp_nottransport
   2 H+ [cytosol] + H2 [cytosol] + 2dmmq8 [cytosol] -> 2-Demethylmenaquinol 8 [cytosol] + 2 H+ [periplasm]

287. ijo1366_ECOLI_1424_TMAOR2pp_nottransport
   2-Demethylmenaquinol 8 [cytosol] + H+ [periplasm] + tmao [periplasm] -> H2O [periplasm] + tma [periplasm] + 2dmmq8 [cytosol]

288. ijo1366_ECOLI_1422_NADH18pp_nottransport
   NADH [cytosol] + 4 H+ [cytosol] + 2dmmq8 [cytosol] -> 2-Demethylmenaquinol 8 [cytosol] + NAD [cytosol] + 3 H+ [periplasm]

289. ijo1366_ECOLI_1423_DMSOR2pp_nottransport
   2-Demethylmenaquinol 8 [cytosol] + DMSO [periplasm] -> H2O [periplasm] + Methyl sulfide [periplasm] + 2dmmq8 [cytosol]

290. ijo1366_T_ECOLI_1986_NO3tex
   no3 [extracellular space] <-> Nitrate [periplasm]

291. ijo1366_T_ECOLI_2041_THYMtex
   thym [extracellular space] <-> thym [periplasm]

292. ijo1366_ECOLI_1580_LIPAabcpp_nottransport
   H2O [cytosol] + ATP [cytosol] + lipa [cytosol] -> ADP [cytosol] + Phosphate [cytosol] + H+ [cytosol] + lipa [periplasm]

293. ECOLI_1932_LIPAtex_nottransport
   lipa [periplasm] -> lipa [extracellular space]

294. Lipid A transport via ABC system (periplasm to extracellular)
   H2O [cytosol] + ATP [cytosol] + lipa [periplasm] -> ADP [cytosol] + Phosphate [cytosol] + H+ [cytosol] + lipa [extracellular space]

295. ijo1366_T_ECOLI_1728_F6Ptex
   f6p [extracellular space] <-> f6p [periplasm]

296. ijo1366_T_ECOLI_1729_F6Pt6_2pp
   2 Phosphate [cytosol] + f6p [periplasm] -> 2 Phosphate [periplasm] + D-fructose-6-phosphate [cytosol]

297. ijo1366_T_ECOLI_1609_PE180abcpp
   H2O [cytosol] + ATP [cytosol] + Phosphatidylethanolamine (dioctadecanoyl, n-C18:0) [cytosol] -> ADP [cytosol] + Phosphate [cytosol] + H+ [cytosol] + pe180 [periplasm]

298. ijo1366_ECOLI_1474_ATPS4rpp_nottransport
   ADP [cytosol] + Phosphate [cytosol] + 4 H+ [periplasm] <-> H2O [cytosol] + ATP [cytosol] + 3 H+ [cytosol]

299. ijo1366_T_ECOLI_1914_ILEtex
   ile-L [extracellular space] <-> ile-L [periplasm]

300. ijo1366_T_ECOLI_1844_ILEt2rpp
   H+ [periplasm] + ile-L [periplasm] <-> H+ [cytosol] + L-Isoleucine [cytosol]

301. ijo1366_T_ECOLI_1574_ILEabcpp
   H2O [cytosol] + ATP [cytosol] + ile-L [periplasm] -> ADP [cytosol] + Phosphate [cytosol] + H+ [cytosol] + L-Isoleucine [cytosol]

302. ijo1366_T_ECOLI_1954_MG2tex
   mg2 [extracellular space] <-> mg2 [periplasm]

303. ijo1366_T_ECOLI_1362_MG2t3_2pp
   2 H+ [cytosol] + mg2 [periplasm] <-> 2 H+ [periplasm] + Mg [cytosol]

304. ijo1366_T_ECOLI_1955_MG2tpp
   mg2 [periplasm] -> Mg [cytosol]

305. ijo1366_T_ECOLI_1591_MG2uabcpp
   H2O [cytosol] + ATP [cytosol] + mg2 [periplasm] -> ADP [cytosol] + Phosphate [cytosol] + H+ [cytosol] + Mg [cytosol]

306. ijo1366_T_ECOLI_1654_CGLYtex
   cgly [extracellular space] <-> cgly [periplasm]

307. ijo1366_T_ECOLI_1527_CGLYabcpp
   H2O [cytosol] + ATP [cytosol] + cgly [periplasm] -> ADP [cytosol] + Phosphate [cytosol] + H+ [cytosol] + cgly [cytosol]

308. ijo1366_T_ECOLI_1916_INDOLEtex
   indole [extracellular space] <-> indole [periplasm]

309. ijo1366_T_ECOLI_1845_INDOLEt2rpp
   H+ [periplasm] + indole [periplasm] <-> H+ [cytosol] + indole [cytosol]

310. ijo1366_T_ECOLI_1837_INDOLEt2pp
   H+ [cytosol] + indole [cytosol] -> H+ [periplasm] + indole [periplasm]

311. ijo1366_T_ECOLI_1469_ADNtex
   adn [extracellular space] <-> adn [periplasm]

312. ijo1366_T_ECOLI_1471_ADNt2rpp
   H+ [periplasm] + adn [periplasm] <-> H+ [cytosol] + adn [cytosol]

313. ijo1366_T_ECOLI_1470_ADNt2pp
   H+ [periplasm] + adn [periplasm] -> H+ [cytosol] + adn [cytosol]

314. ijo1366_T_ECOLI_1384_12DGR160tipp
   12dgr160 [periplasm] -> 1,2-Diacyl-sn-glycerol (dihexadecanoyl, n-C16:0) [cytosol]

315. ijo1366_T_ECOLI_1991_O2tpp
   O2 [periplasm] <-> O2 [cytosol]

316. ijo1366_T_ECOLI_1966_N2Otex
   n2o [extracellular space] <-> n2o [periplasm]

317. ijo1366_T_ECOLI_1967_N2Otpp
   n2o [periplasm] <-> n2o [cytosol]

318. ijo1366_T_ECOLI_1934_LYXtex
   lyx-L [extracellular space] <-> lyx-L [periplasm]

319. ijo1366_T_ECOLI_1857_LYXt2pp
   H+ [periplasm] + lyx-L [periplasm] -> H+ [cytosol] + lyx-L [cytosol]

320. ijo1366_T_ECOLI_1435_HCINNMtex
   3hcinnm [extracellular space] <-> 3hcinnm [periplasm]

321. ijo1366_T_ECOLI_1436_HCINNMt2rpp
   3hcinnm [periplasm] + H+ [periplasm] <-> 3-hydroxycinnamic acid [cytosol] + H+ [cytosol]

322. ijo1366_T_ECOLI_1466_ACSERtex
   acser [extracellular space] <-> acser [periplasm]

323. ijo1366_T_ECOLI_1443_4HOXPACDtex
   4hoxpacd [extracellular space] <-> 4hoxpacd [periplasm]

324. ijo1366_T_ECOLI_1429_2AGPA141tipp
   2tdec7eg3p [periplasm] -> 2-tetradec-7-enoyl-sn-glycerol 3-phosphate [cytosol]

325. ijo1366_T_ECOLI_1417_2AGPG181tipp
   2agpg181 [periplasm] -> 2-Acyl-sn-glycero-3-phosphoglycerol (n-C18:1) [cytosol]

326. ijo1366_T_ECOLI_1660_CMPtex
   cmp [extracellular space] <-> cmp [periplasm]

327. ijo1366_T_ECOLI_2026_SO2tex
   so2 [extracellular space] <-> so2 [periplasm]

328. ijo1366_T_ECOLI_2027_SO2tpp
   so2 [periplasm] <-> so2 [cytosol]

329. ijo1366_T_ECOLI_2040_THRPtex
   thrp [extracellular space] <-> thrp [periplasm]

330. ijo1366_T_ECOLI_1759_FRUURtex
   fruur [extracellular space] <-> fruur [periplasm]

331. ijo1366_T_ECOLI_1760_FRUURt2rpp
   H+ [periplasm] + fruur [periplasm] <-> H+ [cytosol] + fruur [cytosol]

332. ijo1366_T_ECOLI_2053_TYRPtex
   tyrp [extracellular space] <-> tyrp [periplasm]

333. ijo1366_T_ECOLI_1599_PA141abcpp
   H2O [cytosol] + ATP [cytosol] + 1,2-ditetradec-7-enoyl-sn-glycerol 3-phosphate [cytosol] -> ADP [cytosol] + Phosphate [cytosol] + H+ [cytosol] + pa141 [periplasm]

334. ijo1366_T_ECOLI_2035_TARTRtex
   tartr-L [extracellular space] <-> tartr-L [periplasm]

335. ijo1366_T_ECOLI_1577_K2L4Aabcpp
   H2O [cytosol] + ATP [cytosol] + kdo2lipid4 [cytosol] -> ADP [cytosol] + Phosphate [cytosol] + H+ [cytosol] + kdo2lipid4 [periplasm]

336. T_ECOLI_1922_K2L4Atex
   kdo2lipid4 [periplasm] -> kdo2-lipid iva [extracellular space]

337. KDO(2)-lipid IV A transport via ABC system (periplasm to extracellular)
   H2O [cytosol] + ATP [cytosol] + kdo2lipid4 [periplasm] -> ADP [cytosol] + Phosphate [cytosol] + H+ [cytosol] + kdo2-lipid iva [extracellular space]

338. ijo1366_T_ECOLI_1705_DINStex
   din [extracellular space] <-> din [periplasm]

339. ijo1366_T_ECOLI_1706_DINSt2pp
   H+ [periplasm] + din [periplasm] -> H+ [cytosol] + Deoxyinosine [cytosol]

340. ijo1366_T_ECOLI_1427_2AGPA181tipp
   2odec11eg3p [periplasm] -> 2-octadec-11-enoyl-sn-glycerol 3-phosphate [cytosol]

341. ijo1366_T_ECOLI_1964_MSO3tex
   mso3 [extracellular space] <-> mso3 [periplasm]

342. ijo1366_T_ECOLI_1593_MSO3abcpp
   H2O [cytosol] + ATP [cytosol] + mso3 [periplasm] -> ADP [cytosol] + Phosphate [cytosol] + H+ [cytosol] + mso3 [cytosol]

343. ijo1366_T_ECOLI_1430_2AGPA140tipp
   2tdecg3p [periplasm] -> 2-tetradecanoyl-sn-glycerol 3-phosphate [cytosol]

344. ijo1366_T_ECOLI_1925_3PEPTtex
   LalaDgluMdap [extracellular space] <-> LalaDgluMdap [periplasm]

345. ijo1366_ECOLI_1926_3PEPTabcpp_nottransport
   H2O [cytosol] + ATP [cytosol] + LalaDgluMdap [periplasm] -> ADP [cytosol] + Phosphate [cytosol] + H+ [cytosol] + L-alanine-D-glutamate-meso-2,6-diaminoheptanedioate [cytosol]

346. ijo1366_T_ECOLI_1781_GALCTNtex
   galctn-D [extracellular space] <-> galctn-D [periplasm]

347. ijo1366_T_ECOLI_1782_GALCTNt2pp
   H+ [periplasm] + galctn-D [periplasm] -> H+ [cytosol] + galctn-D [cytosol]

348. ijo1366_T_ECOLI_1700_DGSNtex
   dgsn [extracellular space] <-> Deoxyguanosine [periplasm]

349. ijo1366_T_ECOLI_1701_DGSNt2pp
   H+ [periplasm] + Deoxyguanosine [periplasm] -> H+ [cytosol] + Deoxyguanosine [cytosol]

350. ijo1366_T_ECOLI_1906_HDCEAtexi
   hdcea [extracellular space] -> hdcea [periplasm]

351. ijo1366_ECOLI_1532_FACOAL161t2pp_nottransport
   ATP [cytosol] + CoA [cytosol] + H+ [periplasm] + hdcea [periplasm] -> PPi [cytosol] + AMP [cytosol] + H+ [cytosol] + Hexadecenoyl-CoA (n-C16:1CoA) [cytosol]

352. ijo1366_T_ECOLI_1418_2AGPA120tipp
   2ddecg3p [periplasm] -> 2-dodecanoyl-sn-glycerol 3-phosphate [cytosol]

353. ijo1366_T_ECOLI_1838_Htex
   h [extracellular space] <-> H+ [periplasm]

354. ijo1366_T_ECOLI_1416_2AGPG180tipp
   2agpg180 [periplasm] -> 2-Acyl-sn-glycero-3-phosphoglycerol (n-C18:0) [cytosol]

355. ijo1366_T_ECOLI_1901_H2Otpp
   H2O [periplasm] <-> H2O [cytosol]

356. T_ECOLI_1374_MPTG
   2 uaagmda [cytosol] -> 2 H+ [cytosol] + 2 C03543 [cytosol] + murein5p5p [periplasm]

357. ECOLI_1965_MPTG2_nottransport
   uaagmda [cytosol] + murein5p5p [periplasm] -> H+ [cytosol] + C03543 [cytosol] + murein5p5p5p [periplasm]

358. Murein polymerizing transglycosylase 2 (three linked units)
   uaagmda [cytosol] + murein5p5p [periplasm] -> H+ [cytosol] + udcpdp [cytosol] + murein5p5p5p [periplasm]

359. ijo1366_T_ECOLI_1802_GLCRtex
   glcr [extracellular space] <-> glcr [periplasm]

360. ijo1366_T_ECOLI_1803_GLCRt2rpp
   H+ [periplasm] + glcr [periplasm] <-> H+ [cytosol] + glcr [cytosol]

361. ijo1366_T_ECOLI_1472_ADOCBLtonex
   H+ [periplasm] + adocbl [extracellular space] -> H+ [cytosol] + adocbl [periplasm]

362. ijo1366_T_ECOLI_1473_ADOCBLabcpp
   H2O [cytosol] + ATP [cytosol] + adocbl [periplasm] -> ADP [cytosol] + Phosphate [cytosol] + H+ [cytosol] + adocbl [cytosol]

363. ijo1366_T_ECOLI_1385_12DGR161tipp
   12dgr161 [periplasm] -> 1,2-Diacyl-sn-glycerol (dihexadec-9-enoyl, n-C16:1) [cytosol]

364. ECOLI_1719_ECA4COLIPAtex_nottransport
   eca4colipa [periplasm] -> eca4colipa [extracellular space]

365. ijo1366_T_ECOLI_1610_PE181abcpp
   H2O [cytosol] + ATP [cytosol] + Phosphatidylethanolamine (dioctadec-11-enoyl, n-C18:1) [cytosol] -> ADP [cytosol] + Phosphate [cytosol] + H+ [cytosol] + pe181 [periplasm]

366. ijo1366_T_ECOLI_2017_PTRCtex
   ptrc [extracellular space] <-> ptrc [periplasm]

367. ijo1366_T_ECOLI_1629_PTRCabcpp
   H2O [cytosol] + ATP [cytosol] + ptrc [periplasm] -> ADP [cytosol] + Phosphate [cytosol] + H+ [cytosol] + Putrescine [cytosol]

368. ijo1366_T_ECOLI_1873_PTRCt2pp
   H+ [periplasm] + ptrc [periplasm] -> H+ [cytosol] + Putrescine [cytosol]

369. ijo1366_T_ECOLI_1428_2AGPA180tipp
   2odecg3p [periplasm] -> 2-octadecanoyl-sn-glycerol 3-phosphate [cytosol]

370. ijo1366_T_ECOLI_1618_PGP120abcpp
   H2O [cytosol] + ATP [cytosol] + Phosphatidylglycerophosphate (didodecanoyl, n-C12:0) [cytosol] -> ADP [cytosol] + Phosphate [cytosol] + H+ [cytosol] + pgp120 [periplasm]

371. ijo1366_T_ECOLI_1439_3UMPtex
   3ump [extracellular space] <-> 3ump [periplasm]

372. ijo1366_T_ECOLI_1820_GLYCtpp
   glyc [cytosol] <-> glyc [periplasm]

373. ijo1366_T_ECOLI_1821_GLYCtex
   glyc [extracellular space] <-> glyc [periplasm]

374. ijo1366_T_ECOLI_1900_H2Otex
   h2o [extracellular space] <-> H2O [periplasm]

375. ijo1366_T_ECOLI_1382_12DGR140tipp
   12dgr140 [periplasm] -> 1,2-Diacyl-sn-glycerol (ditetradecanoyl, n-C14:0) [cytosol]

376. ijo1366_T_ECOLI_1745_FEENTERtonex
   H+ [periplasm] + feenter [extracellular space] -> H+ [cytosol] + feenter [periplasm]

377. ijo1366_T_ECOLI_1557_FEENTERabcpp
   H2O [cytosol] + ATP [cytosol] + feenter [periplasm] -> ADP [cytosol] + Phosphate [cytosol] + H+ [cytosol] + feenter [cytosol]

378. T_ECOLI_1742_FECRMUtpp
   H+ [periplasm] + fecrm-un [cytosol] -> H+ [cytosol] + fecrm-un [periplasm]

379. T_ECOLI_1743_FECRMUtex
   H+ [periplasm] + fecrm-un [periplasm] -> H+ [cytosol] + fecrm-un [extracellular space]

380. Ferrichrome (minus Fe) secretion (to extracellular)
   H+ [periplasm] + fecrm-un [periplasm] -> H+ [cytosol] + fecrm-un [extracellular space]

381. ijo1366_T_ECOLI_2066_URItex
   uri [extracellular space] <-> uri [periplasm]

382. ijo1366_T_ECOLI_1889_URIt2pp
   H+ [periplasm] + uri [periplasm] -> H+ [cytosol] + uri [cytosol]

383. ijo1366_T_ECOLI_1890_URIt2rpp
   H+ [periplasm] + uri [periplasm] <-> H+ [cytosol] + uri [cytosol]

384. ijo1366_T_ECOLI_1407_2AGPE160tipp
   2agpe160 [periplasm] -> 2-Acyl-sn-glycero-3-phosphoethanolamine (n-C16:0) [cytosol]

385. ijo1366_T_ECOLI_1675_CSNtex
   csn [extracellular space] <-> csn [periplasm]

386. ijo1366_T_ECOLI_1676_CSNt2pp
   H+ [periplasm] + csn [periplasm] -> H+ [cytosol] + csn [cytosol]

387. ijo1366_T_ECOLI_1778_GAL1Ptex
   gal1p [extracellular space] <-> gal1p [periplasm]

388. ijo1366_T_ECOLI_1937_MALTtexi
   malt [extracellular space] -> Maltose [periplasm]

389. ijo1366_T_ECOLI_1582_MALTabcpp
   H2O [cytosol] + ATP [cytosol] + Maltose [periplasm] -> ADP [cytosol] + Phosphate [cytosol] + H+ [cytosol] + Maltose [cytosol]

390. ijo1366_T_ECOLI_1691_DADNtex
   dad-2 [extracellular space] <-> dad-2 [periplasm]

391. ijo1366_T_ECOLI_1692_DADNt2pp
   H+ [periplasm] + dad-2 [periplasm] -> H+ [cytosol] + dad-2 [cytosol]

392. ijo1366_T_ECOLI_2025_SKMtex
   skm [extracellular space] <-> skm [periplasm]

393. ijo1366_T_ECOLI_1878_SKMt2pp
   H+ [periplasm] + skm [periplasm] -> H+ [cytosol] + skm [cytosol]

394. ijo1366_T_ECOLI_1608_PE161abcpp
   H2O [cytosol] + ATP [cytosol] + Phosphatidylethanolamine (dihexadec-9enoyl, n-C16:1) [cytosol] -> ADP [cytosol] + Phosphate [cytosol] + H+ [cytosol] + pe161 [periplasm]

395. ijo1366_T_ECOLI_1702_DHAtex
   dha [extracellular space] <-> dha [periplasm]

396. ijo1366_T_ECOLI_1703_DHAtpp
   dha [periplasm] <-> dha [cytosol]

397. ijo1366_T_ECOLI_1913_IDONtex
   idon-L [extracellular space] <-> idon-L [periplasm]

398. ijo1366_T_ECOLI_1843_IDONt2rpp
   H+ [periplasm] + idon-L [periplasm] <-> H+ [cytosol] + idon-L [cytosol]

399. ijo1366_T_ECOLI_1704_DIMPtex
   dimp [extracellular space] <-> dimp [periplasm]

400. ijo1366_T_ECOLI_1950_METDtex
   met-D [extracellular space] <-> met-D [periplasm]

401. ijo1366_T_ECOLI_1587_METDabcpp
   H2O [cytosol] + ATP [cytosol] + met-D [periplasm] -> ADP [cytosol] + Phosphate [cytosol] + H+ [cytosol] + met-D [cytosol]

402. ijo1366_ECOLI_2060_ULA4Ntppi_nottransport
   Undecaprenyl phosphate-4-amino-4-deoxy-L-arabinose [cytosol] -> uLa4n [periplasm]

403. ijo1366_T_ECOLI_2044_TMAOtex
   tmao [extracellular space] <-> tmao [periplasm]

404. ijo1366_T_ECOLI_1977_NH4tpp
   nh4 [periplasm] <-> NH3 [cytosol]

405. ijo1366_T_ECOLI_1511_ASCBtex
   ascb-L [extracellular space] <-> ascb-L [periplasm]

406. ijo1366_T_ECOLI_1512_ASCBptspp
   ascb-L [periplasm] + Phosphoenolpyruvate [cytosol] -> Pyruvate [cytosol] + L-ascorbate-6-phosphate [cytosol]

407. ijo1366_T_ECOLI_1415_2AGPG161tipp
   2agpg161 [periplasm] -> 2-Acyl-sn-glycero-3-phosphoglycerol (n-C16:1) [cytosol]

408. ijo1366_T_ECOLI_2029_SO4tex
   so4 [extracellular space] <-> so4 [periplasm]

409. ijo1366_T_ECOLI_1631_SULabcpp
   H2O [cytosol] + ATP [cytosol] + so4 [periplasm] -> ADP [cytosol] + Phosphate [cytosol] + Sulfate [cytosol] + H+ [cytosol]

410. Sulfate transport in via proton symport (periplasm to cytoplasm)
   so4 [periplasm] + H+ [periplasm] -> Sulfate [cytosol] + H+ [cytosol]

411. ijo1366_T_ECOLI_2056_UDPACGALtex
   udpacgal [extracellular space] <-> udpacgal [periplasm]

412. ijo1366_T_ECOLI_1994_OCDCEAtexi
   ocdcea [extracellular space] -> ocdcea [periplasm]

413. ijo1366_ECOLI_1535_FACOAL181t2pp_nottransport
   ATP [cytosol] + CoA [cytosol] + H+ [periplasm] + ocdcea [periplasm] -> PPi [cytosol] + AMP [cytosol] + H+ [cytosol] + Octadecenoyl-CoA (n-C18:1CoA) [cytosol]

414. ijo1366_T_ECOLI_1794_GDPtex
   gdp [extracellular space] <-> gdp [periplasm]

415. ijo1366_ECOLI_1540_COLIPAabcpp_nottransport
   H2O [cytosol] + ATP [cytosol] + Core oligosaccharide lipid A [cytosol] -> ADP [cytosol] + Phosphate [cytosol] + H+ [cytosol] + colipa [periplasm]

416. ECOLI_1666_COLIPAtex_nottransport
   colipa [periplasm] -> colipa [extracellular space]

417. Core oligosaccharide lipid A transport via ABC system (periplasm to extracellular)
   H2O [cytosol] + ATP [cytosol] + colipa [periplasm] -> ADP [cytosol] + Phosphate [cytosol] + H+ [cytosol] + colipa [extracellular space]

418. ijo1366_T_ECOLI_1933_LYStex
   lys-L [extracellular space] <-> lys-L [periplasm]

419. ijo1366_T_ECOLI_1856_LYSt2pp
   lys-L [periplasm] + H+ [periplasm] -> L-Lysine [cytosol] + H+ [cytosol]

420. ijo1366_T_ECOLI_1855_LYSt3pp
   L-Lysine [cytosol] + H+ [periplasm] -> lys-L [periplasm] + H+ [cytosol]

421. ijo1366_T_ECOLI_1394_CADVtpp
   lys-L [periplasm] + H+ [periplasm] + 15dap [cytosol] -> L-Lysine [cytosol] + H+ [cytosol] + 15dap [periplasm]

422. ijo1366_T_ECOLI_1395_DAPtex
   15dap [extracellular space] <-> 15dap [periplasm]

423. ijo1366_T_ECOLI_1581_LYSabcpp
   H2O [cytosol] + ATP [cytosol] + lys-L [periplasm] -> ADP [cytosol] + Phosphate [cytosol] + L-Lysine [cytosol] + H+ [cytosol]

424. ijo1366_T_ECOLI_1397_23CCMPtex
   23ccmp [extracellular space] <-> 23ccmp [periplasm]

425. ijo1366_T_ECOLI_1708_DMSOtex
   dmso [extracellular space] <-> DMSO [periplasm]

426. ijo1366_T_ECOLI_1513_ASNtex
   asn-L [extracellular space] <-> asn-L [periplasm]

427. ijo1366_T_ECOLI_1514_ASNabcpp
   H2O [cytosol] + ATP [cytosol] + asn-L [periplasm] -> ADP [cytosol] + Phosphate [cytosol] + H+ [cytosol] + L-Asparagine [cytosol]

428. ijo1366_T_ECOLI_1515_ASNt2rpp
   H+ [periplasm] + asn-L [periplasm] <-> H+ [cytosol] + L-Asparagine [cytosol]

429. ijo1366_T_ECOLI_1833_GTPtex
   gtp [extracellular space] <-> gtp [periplasm]

430. ijo1366_T_ECOLI_1710_DOPAtex
   dopa [extracellular space] <-> dopa [periplasm]

431. ijo1366_T_ECOLI_1796_GLCtex
   glc-D [extracellular space] <-> glc-D [periplasm]

432. ijo1366_T_ECOLI_1797_GLCt2pp
   glc-D [periplasm] + H+ [periplasm] -> D-Glucose [cytosol] + H+ [cytosol]

433. ijo1366_T_ECOLI_1799_GLCptspp
   glc-D [periplasm] + Phosphoenolpyruvate [cytosol] -> Pyruvate [cytosol] + D-glucose-6-phosphate [cytosol]

434. ijo1366_T_ECOLI_1565_GLCabcpp
   H2O [cytosol] + ATP [cytosol] + glc-D [periplasm] -> ADP [cytosol] + Phosphate [cytosol] + D-Glucose [cytosol] + H+ [cytosol]

435. ijo1366_T_ECOLI_1396_23CAMPtex
   23camp [extracellular space] <-> 23camp [periplasm]

436. ijo1366_T_ECOLI_1822_GLYC2Ptex
   glyc2p [extracellular space] <-> glyc2p [periplasm]

437. Sn-Glycerol 2-phosphate transport via ABC system (periplasm)
   H2O [cytosol] + ATP [cytosol] + glyc2p [periplasm] -> ADP [cytosol] + Phosphate [cytosol] + H+ [cytosol] + Glycerol 2-phosphate; C02979 [cytosol]

438. ijo1366_T_ECOLI_1434_3GMPtex
   3gmp [extracellular space] <-> 3gmp [periplasm]

439. ijo1366_T_ECOLI_1664_COBALT2tex
   cobalt2 [extracellular space] <-> cobalt2 [periplasm]

440. ijo1366_T_ECOLI_1665_COBALT2tpp
   cobalt2 [periplasm] -> Co2+ [cytosol]

441. ijo1366_T_ECOLI_1539_COBALT2abcpp
   H2O [cytosol] + ATP [cytosol] + Co2+ [cytosol] -> ADP [cytosol] + Phosphate [cytosol] + H+ [cytosol] + cobalt2 [periplasm]

442. ijo1366_T_ECOLI_1663_COBALT2t3pp
   H+ [periplasm] + Co2+ [cytosol] -> H+ [cytosol] + cobalt2 [periplasm]

443. ijo1366_T_ECOLI_1381_12DGR120tipp
   12dgr120 [periplasm] -> 1,2-Diacyl-sn-glycerol (didodecanoyl, n-C12:0) [cytosol]

444. ijo1366_T_ECOLI_1807_GLNtex
   gln-L [extracellular space] <-> gln-L [periplasm]

445. ijo1366_T_ECOLI_1566_GLNabcpp
   H2O [cytosol] + ATP [cytosol] + gln-L [periplasm] -> ADP [cytosol] + Phosphate [cytosol] + L-Glutamine [cytosol] + H+ [cytosol]

446. ijo1366_T_ECOLI_1402_26DAHtex
   26dap-M [extracellular space] <-> 26dap-M [periplasm]

447. ijo1366_T_ECOLI_1403_DAPabcpp
   H2O [cytosol] + ATP [cytosol] + 26dap-M [periplasm] -> ADP [cytosol] + Phosphate [cytosol] + H+ [cytosol] + 26dap-M [cytosol]

448. ijo1366_T_ECOLI_1619_PGP140abcpp
   H2O [cytosol] + ATP [cytosol] + Phosphatidylglycerophosphate (ditetradecanoyl, n-C14:0) [cytosol] -> ADP [cytosol] + Phosphate [cytosol] + H+ [cytosol] + pgp140 [periplasm]

449. ijo1366_ECOLI_2062_ECAtpp_nottransport
   Undecaprenyl-diphospho N-acetylglucosamine-N-acetylmannosaminuronate-N-acetamido-4,6-dideoxy-D-galactose [cytosol] -> unagamuf [periplasm]

450. ijo1366_T_ECOLI_2000_PEAMNtex
   peamn [extracellular space] <-> peamn [periplasm]

451. ijo1366_T_ECOLI_2019_R5Ptex
   r5p [extracellular space] <-> r5p [periplasm]

452. ijo1366_T_ECOLI_1921_Ktex
   k [extracellular space] <-> k [periplasm]

453. ijo1366_T_ECOLI_1849_Kt2pp
   H+ [periplasm] + k [periplasm] -> H+ [cytosol] + K+ [cytosol]

454. ijo1366_T_ECOLI_1576_Kabcpp
   H2O [cytosol] + ATP [cytosol] + k [periplasm] -> ADP [cytosol] + Phosphate [cytosol] + H+ [cytosol] + K+ [cytosol]

455. ijo1366_T_ECOLI_2061_UMPtex
   ump [extracellular space] <-> ump [periplasm]

456. ijo1366_T_ECOLI_1915_IMPtex
   imp [extracellular space] <-> imp [periplasm]

457. ijo1366_T_ECOLI_1962_MOBDtex
   mobd [extracellular space] <-> mobd [periplasm]

458. ijo1366_T_ECOLI_1592_MOBDabcpp
   H2O [cytosol] + ATP [cytosol] + mobd [periplasm] -> ADP [cytosol] + Phosphate [cytosol] + H+ [cytosol] + Molybdate [cytosol]

459. ijo1366_T_ECOLI_1412_2AGPG140tipp
   2agpg140 [periplasm] -> 2-Acyl-sn-glycero-3-phosphoglycerol (n-C14:0) [cytosol]

460. ijo1366_T_ECOLI_1951_METtex
   met-L [extracellular space] <-> met-L [periplasm]

461. ijo1366_T_ECOLI_1588_METabcpp
   H2O [cytosol] + ATP [cytosol] + met-L [periplasm] -> ADP [cytosol] + Phosphate [cytosol] + L-Methionine [cytosol] + H+ [cytosol]

462. ijo1366_T_ECOLI_2063_URAtex
   ura [extracellular space] <-> ura [periplasm]

463. ijo1366_T_ECOLI_1888_URAt2rpp
   H+ [periplasm] + ura [periplasm] <-> H+ [cytosol] + ura [cytosol]

464. ijo1366_T_ECOLI_1887_URAt2pp
   H+ [periplasm] + ura [periplasm] -> H+ [cytosol] + ura [cytosol]

465. ijo1366_T_ECOLI_1917_INSTtex
   inost [extracellular space] <-> inost [periplasm]

466. T_ECOLI_1659_CLtex
   Chloride [extracellular space] <-> C00115 [periplasm]

467. T_ECOLI_1358_CLt3_2pp
   H+ [cytosol] + 2 C00115 [periplasm] -> H+ [periplasm] + 2 C00115 [cytosol]

468. ijo1366_T_ECOLI_1432_3AMPtex
   3amp [extracellular space] <-> 3amp [periplasm]

469. ijo1366_T_ECOLI_1902_H2O2tex
   h2o2 [extracellular space] <-> h2o2 [periplasm]

470. ijo1366_T_ECOLI_1388_12PPDRtex
   12ppd-R [extracellular space] <-> 12ppd-R [periplasm]

471. ijo1366_T_ECOLI_1389_12PPDRtpp
   12ppd-R [periplasm] <-> 12ppd-R [cytosol]

472. ijo1366_T_ECOLI_1613_PG141abcpp
   H2O [cytosol] + ATP [cytosol] + Phosphatidylglycerol (ditetradec-7-enoyl, n-C14:1) [cytosol] -> ADP [cytosol] + Phosphate [cytosol] + H+ [cytosol] + pg141 [periplasm]

473. ijo1366_T_ECOLI_1770_G3PGtex
   g3pg [extracellular space] <-> g3pg [periplasm]

474. ijo1366_T_ECOLI_1561_G3PGabcpp
   H2O [cytosol] + ATP [cytosol] + g3pg [periplasm] -> ADP [cytosol] + Phosphate [cytosol] + H+ [cytosol] + Glycerophosphoglycerol [cytosol]

475. T_ECOLI_1049_DM_HMFURN
   4-hydroxy-5-methyl-3(2H)-furanone [cytosol] -> 4-hydroxy-5-methyl-3(2H)-furanone [extracellular space]

476. ijo1366_T_ECOLI_1602_PA180abcpp
   H2O [cytosol] + ATP [cytosol] + 1,2-dioctadecanoyl-sn-glycerol 3-phosphate [cytosol] -> ADP [cytosol] + Phosphate [cytosol] + H+ [cytosol] + pa180 [periplasm]

477. ijo1366_T_ECOLI_1974_NACtex
   nac [extracellular space] <-> nac [periplasm]

478. ijo1366_T_ECOLI_1975_NACtpp
   nac [periplasm] -> Niacin [cytosol]

479. ijo1366_T_ECOLI_2030_SPMDtex
   spmd [extracellular space] <-> spmd [periplasm]

480. ijo1366_T_ECOLI_1632_SPMDabcpp
   H2O [cytosol] + ATP [cytosol] + spmd [periplasm] -> ADP [cytosol] + Phosphate [cytosol] + H+ [cytosol] + Spermidine [cytosol]

481. Spermidine transport out via proton antiport (periplasm)
   H+ [periplasm] + Spermidine [cytosol] -> H+ [cytosol] + spmd [periplasm]

482. ijo1366_T_ECOLI_2051_TYMtex
   tym [extracellular space] <-> tym [periplasm]

483. ijo1366_T_ECOLI_1667_CPGNUtpp
   H+ [periplasm] + cpgn-un [cytosol] -> H+ [cytosol] + cpgn-un [periplasm]

484. ijo1366_T_ECOLI_1668_CPGNUtex
   H+ [periplasm] + cpgn-un [periplasm] -> H+ [cytosol] + cpgn-un [extracellular space]

485. ijo1366_T_ECOLI_1696_DCYTtex
   dcyt [extracellular space] <-> dcyt [periplasm]

486. ijo1366_T_ECOLI_1697_DCYTt2pp
   H+ [periplasm] + dcyt [periplasm] -> H+ [cytosol] + Deoxycytidine [cytosol]

487. ijo1366_T_ECOLI_1383_12DGR141tipp
   12dgr141 [periplasm] -> 1,2-Diacyl-sn-glycerol (ditetradec-7-enoyl, n-C14:1) [cytosol]

488. ijo1366_T_ECOLI_2011_PPPNtex
   pppn [extracellular space] <-> Phenylpropanoate [periplasm]

489. ijo1366_T_ECOLI_1870_PPPNt2rpp
   H+ [periplasm] + Phenylpropanoate [periplasm] <-> H+ [cytosol] + Phenylpropanoate [cytosol]

490. ijo1366_T_ECOLI_1791_GAMAN6Ptex
   gam6p [extracellular space] <-> gam6p [periplasm]

491. ijo1366_T_ECOLI_1792_GAM6Pt6_2pp
   2 Phosphate [cytosol] + gam6p [periplasm] -> 2 Phosphate [periplasm] + gam6p [cytosol]

492. ijo1366_T_ECOLI_1646_CA2t3pp
   Ca2+ [cytosol] + H+ [periplasm] -> ca2 [periplasm] + H+ [cytosol]

493. ijo1366_T_ECOLI_1738_FE3DHBZStonex
   H+ [periplasm] + fe3dhbzs [extracellular space] -> H+ [cytosol] + fe3dhbzs [periplasm]

494. ijo1366_T_ECOLI_1554_FE3DHBZSabcpp
   H2O [cytosol] + ATP [cytosol] + fe3dhbzs [periplasm] -> ADP [cytosol] + Phosphate [cytosol] + H+ [cytosol] + fe3dhbzs [cytosol]

495. ijo1366_T_ECOLI_1956_MINOHPtexi
   minohp [extracellular space] -> minohp [periplasm]

496. ijo1366_T_ECOLI_2049_TTDCEAtexi
   ttdcea [extracellular space] -> ttdcea [periplasm]

497. ijo1366_ECOLI_1538_FACOAL141t2pp_nottransport
   ATP [cytosol] + CoA [cytosol] + H+ [periplasm] + ttdcea [periplasm] -> PPi [cytosol] + AMP [cytosol] + H+ [cytosol] + Tetradecenoyl-CoA (n-C14:1CoA) [cytosol]

498. ijo1366_T_ECOLI_2024_SERtex
   ser-L [extracellular space] <-> ser-L [periplasm]

499. ijo1366_T_ECOLI_1795_GLCtexi
   glc-D [extracellular space] -> glc-D [periplasm]

500. ijo1366_T_ECOLI_2048_TTDCAtexi
   ttdca [extracellular space] -> ttdca [periplasm]

501. ijo1366_ECOLI_1537_FACOAL140t2pp_nottransport
   ATP [cytosol] + CoA [cytosol] + H+ [periplasm] + ttdca [periplasm] -> PPi [cytosol] + AMP [cytosol] + H+ [cytosol] + tdcoa [cytosol]

502. ijo1366_T_ECOLI_1695_DCMPtex
   dcmp [extracellular space] <-> dcmp [periplasm]

503. ijo1366_T_ECOLI_1624_PGP181abcpp
   H2O [cytosol] + ATP [cytosol] + Phosphatidylglycerophosphate (dioctadec-11-enoyl, n-C18:1) [cytosol] -> ADP [cytosol] + Phosphate [cytosol] + H+ [cytosol] + pgp181 [periplasm]

504. ijo1366_T_ECOLI_1949_MELIBtex
   melib [extracellular space] <-> melib [periplasm]

505. ijo1366_T_ECOLI_1859_MELIBt2pp
   H+ [periplasm] + melib [periplasm] -> H+ [cytosol] + melib [cytosol]

506. ijo1366_T_ECOLI_1858_MELIBt3ipp
   H+ [periplasm] + melib [cytosol] -> H+ [cytosol] + melib [periplasm]

507. ijo1366_T_ECOLI_1607_PE160abcpp
   H2O [cytosol] + ATP [cytosol] + Phosphatidylethanolamine (dihexadecanoyl, n-C16:0) [cytosol] -> ADP [cytosol] + Phosphate [cytosol] + H+ [cytosol] + pe160 [periplasm]

508. ijo1366_T_ECOLI_1905_HDCAtexi
   hdca [extracellular space] -> hdca [periplasm]

509. ijo1366_ECOLI_1531_FACOAL160t2pp_nottransport
   ATP [cytosol] + CoA [cytosol] + H+ [periplasm] + hdca [periplasm] -> PPi [cytosol] + AMP [cytosol] + H+ [cytosol] + Palmitoyl-CoA [cytosol]

510. ijo1366_T_ECOLI_1920_ISETACtex
   isetac [extracellular space] <-> isetac [periplasm]

511. ijo1366_T_ECOLI_1575_ISETACabcpp
   H2O [cytosol] + ATP [cytosol] + isetac [periplasm] -> ADP [cytosol] + Phosphate [cytosol] + H+ [cytosol] + isetac [cytosol]

512. ijo1366_T_ECOLI_1942_MALTTTRtexi
   maltttr [extracellular space] -> maltttr [periplasm]

513. ijo1366_T_ECOLI_1586_MALTTTRabcpp
   H2O [cytosol] + ATP [cytosol] + maltttr [periplasm] -> ADP [cytosol] + Phosphate [cytosol] + H+ [cytosol] + maltttr [cytosol]

514. T_ECOLI_1746_FEOXAMUtpp
   H+ [periplasm] + feoxam-un [cytosol] -> H+ [cytosol] + feoxam-un [periplasm]

515. T_ECOLI_1747_FEOXAMUtex
   H+ [periplasm] + feoxam-un [periplasm] -> H+ [cytosol] + feoxam-un [extracellular space]

516. Ferroxamine (minus Fe3) secretion (to extracellular)
   H+ [periplasm] + feoxam-un [periplasm] -> H+ [cytosol] + feoxam-un [extracellular space]

517. ijo1366_T_ECOLI_1995_OCTAtex
   octanoate [extracellular space] <-> octa [periplasm]

518. ijo1366_ECOLI_1536_FACOAL80t2pp_nottransport
   ATP [cytosol] + CoA [cytosol] + H+ [periplasm] + octa [periplasm] -> PPi [cytosol] + AMP [cytosol] + H+ [cytosol] + occoa [cytosol]

519. ijo1366_T_ECOLI_1494_AMPtex
   amp [extracellular space] <-> amp [periplasm]

520. ijo1366_T_ECOLI_1717_DURItex
   duri [extracellular space] <-> duri [periplasm]

521. ijo1366_T_ECOLI_1718_DURIt2pp
   H+ [periplasm] + duri [periplasm] -> H+ [cytosol] + Deoxyuridine [cytosol]

522. ijo1366_T_ECOLI_2020_RIBtex
   rib-D [extracellular space] <-> rib-D [periplasm]

523. ijo1366_T_ECOLI_1630_RIBabcpp
   H2O [cytosol] + ATP [cytosol] + rib-D [periplasm] -> ADP [cytosol] + Phosphate [cytosol] + H+ [cytosol] + rib-D [cytosol]

524. ijo1366_T_ECOLI_1370_THD2pp
   NADH [cytosol] + NADP [cytosol] + 2 H+ [periplasm] -> NAD [cytosol] + NADPH [cytosol] + 2 H+ [cytosol]

525. ijo1366_T_ECOLI_1480_BALAtex
   ala-B [extracellular space] <-> ala-B [periplasm]

526. ijo1366_T_ECOLI_1481_BALAt2pp
   H+ [periplasm] + ala-B [periplasm] -> H+ [cytosol] + ala-B [cytosol]

527. ijo1366_T_ECOLI_2058_UDPGALtex
   udpgal [extracellular space] <-> udpgal [periplasm]

528. ijo1366_T_ECOLI_1444_5DGLCNtex
   5dglcn [extracellular space] <-> 5dglcn [periplasm]

529. ijo1366_T_ECOLI_1445_5DGLCNt2rpp
   H+ [periplasm] + 5dglcn [periplasm] <-> H+ [cytosol] + 5dglcn [cytosol]

530. ijo1366_T_ECOLI_1952_METSOX2tex
   metsox-R-L [extracellular space] <-> metsox-R-L [periplasm]

Subsystem: Transport